One subsystem of EMBL GEMs Lactobacillus dextrinicus DSM 20335, a genome-scale metabolic model of Lactobacillus dextrinicus DSM 20335: 8 reactions and 1 gene.
The model file names no subsystems; reactions are grouped by the subsystem or pathway that their identifiers have in BiGG, VMH, KEGG or MetaCyc, so a group may be only a fragment of its pathway.

- 3-Oxooctadecanoyl-CoA + Coenzyme A <=> Acetyl-CoA + Palmitoyl-CoA (n-C16:0CoA) in the cytosol. Acetyl-CoA acyltransferase (hexadecanoyl-CoA), (r), no gene assigned.
- 2 Acetyl-CoA <=> Acetoacetyl-CoA + Coenzyme A in the cytosol. Acetyl-CoA C-acetyltransferase (EC 2.3.1.9), encoded by WP_057757205.1.
- Acetyl-CoA + Butanoyl-CoA <=> 3-Oxohexanoyl-CoA + Coenzyme A in the cytosol. Acetyl-CoA C-acyltransferase (butanoyl-CoA) (r) (EC 2.3.1.9), encoded by WP_057757205.1.
- Acetyl-CoA + ATP + Bicarbonate => ADP + H+ + Malonyl-CoA + Phosphate in the cytosol. Acetyl-CoA carboxylase (EC 6.4.1.2), no gene assigned.
- Acyl carrier protein + Malonyl-CoA <=> Coenzyme A + Malonyl-[acyl-carrier protein] in the cytosol. Malonyl-CoA-ACP transacylase (EC 2.3.1.86), no gene assigned.
- Octadecenoyl-CoA (n-C18:1CoA) <=> Trans-Octadec-2-enoyl-CoA in the cytosol. 3-cis-2-trans-enoyl-CoA isomerase (EC 5.3.3.8), no gene assigned.
- (S)-3-Hydroxyoctadecanoyl-CoA <=> H2O + Trans-Octadec-2-enoyl-CoA in the cytosol. 3-hydroxyacyl-CoA dehydratase (3-hydroxyoctadecanoyl-CoA) (EC 4.2.1.134), no gene assigned.
- 3-Oxooctadecanoyl-CoA + H+ + Nicotinamide adenine dinucleotide - reduced <=> (S)-3-Hydroxyoctadecanoyl-CoA + Nicotinamide adenine dinucleotide in the cytosol. 3-hydroxyacyl-CoA dehydrogenase (3-oxooctadecanoyl-CoA), peroxisomal (EC 1.1.1.35), no gene assigned.

Subsystem: Membrane Lipid Metabolism